Organism: Saccharomyces cerevisiae S288C
Source: YMDB

## Proteins
Probable 1-acyl-sn-glycerol-3-phosphate acyltransferase (SLC1, YDL052C, P33333); Glycerol-3-phosphate O-acyltransferase 1 (GPT1, YBL011W, P32784); Glycerol-3-phosphate O-acyltransferase 2 (GPT2, YKR067W, P36148); Lysophospholipid acyltransferase (ALE1, YOR175C, Q08548); CDP-diacylglycerol--glycerol-3-phosphate 3-phosphatidyltransferase (PGS1, YCL004W, P25578); Phosphatidate cytidylyltransferase (CDS1, YBR029C, P38221); Cardiolipin synthase (CRD1, YDL142C, Q07560); Lipase 5 (TGL5, YOR081C, Q12043); Lipase 4 (TGL4, YKR089C, P36165); Phosphatidylglycerophosphatase GEP4, mitochondrial (GEP4, YHR100C, P38812); Taz1p (N1NWI7); Cld1p (N1P9W4); Mitochondrial distribution and morphology protein 35 (MDM35, YKL053C-A, O60200); Mitochondrial distribution and morphology protein 10 (MDM10, YAL010C, P18409); Maintenance of mitochondrial morphology protein 1 (MMM1, YLL006W, P41800); Mitochondrial distribution and morphology protein 34 (MDM34, YGL219C, P53083); Phosphatidate cytidylyltransferase, mitochondrial (TAM41, YGR046W, P53230); Protein UPS1, mitochondrial (UPS1, YLR193C, Q05776); Lysophosphatidic acid:oleoyl-CoA acyltransferase 1 (LOA1, YPR139C, Q06508); Mitochondrial distribution and morphology protein 12 (MDM12, YOL009C, Q92328)

## Metabolites
Coenzyme A; Glycerol 3-phosphate; Pyrophosphate; LPA(16:0/0:0); Cytidine triphosphate; Palmityl-CoA; Dihydroxyacetone phosphate; Cytidine monophosphate; NADPH; NADP; hexadec-2-enoyl-CoA; palmitoyl-CoA; hydron; water; phosphate; PA(16:0/16:1(9Z)); CL(14:0/14:1(9Z)/20:1(11Z)/24:1(9Z)); 1-MLCL(0:0/16:0/16:0/16:0); 2-MLCL(16:0/16:0/16:0/0:0); CDP-DG(14:0/14:1(9Z)); CDP-DG(20:1(11Z)/24:1(9Z)); PA(14:0/14:1(9Z)); PGP(16:0/16:0); PG(16:0/16:0); Glycerone phosphate

## Reactions of these enzymes among the pathway's metabolites
1. PA(14:0/14:1(9Z)) + Hydrogen Ion + Cytidine triphosphate => Pyrophosphate + CDP-DG(14:0/14:1(9Z)); enzyme: Phosphatidate cytidylyltransferase (CDS1), Phosphatidate cytidylyltransferase, mitochondrial (TAM41)
2. CDP-DG(14:0/14:1(9Z)) + Glycerol 3-phosphate => PGP(16:0/16:0) + Hydrogen Ion + Cytidine monophosphate; enzyme: CDP-diacylglycerol--glycerol-3-phosphate 3-phosphatidyltransferase (PGS1)
3. PGP(16:0/16:0) + water => phosphate + PG(16:0/16:0); enzyme: Phosphatidylglycerophosphatase GEP4, mitochondrial (GEP4)
4. PG(16:0/16:0) + CDP-DG(20:1(11Z)/24:1(9Z)) => Cytidine monophosphate + Hydrogen Ion + CL(14:0/14:1(9Z)/20:1(11Z)/24:1(9Z)); enzyme: Cardiolipin synthase (CRD1)
5. CL(14:0/14:1(9Z)/20:1(11Z)/24:1(9Z)) => 1-MLCL(0:0/16:0/16:0/16:0); enzyme: Cld1p (N1P9W4)
6. 2-MLCL(16:0/16:0/16:0/0:0) => CL(14:0/14:1(9Z)/20:1(11Z)/24:1(9Z)); enzyme: Taz1p (N1NWI7)

Pathway: Cardiolipin Biosynthesis CL(14:0/14:1(9Z)/20:1(11Z)/24:1(9Z)) (PW008656)